Pathway: Carbapenem biosynthesis - Streptococcus agalactiae CJB111
KEGG pathway sagj00332
Organism: Streptococcus agalactiae CJB111 (Prokaryotes > Bacteria > Bacilli > Streptococcus)
Derived from the reference map by orthology, which does not show that the pathway is active here.
Class: Metabolism > Biosynthesis of other secondary metabolites

[Reactions]
  L-Glutamate => L-Glutamyl 5-phosphate. ATP + L-Glutamate <=> ADP + L-Glutamyl 5-phosphate (R00239, EC 2.7.2.11). Catalysed by glutamate 5-kinase: proB (ID870_07930).
  L-Glutamyl 5-phosphate => L-Glutamate 5-semialdehyde. L-Glutamate 5-semialdehyde + Orthophosphate + NADP+ <=> L-Glutamyl 5-phosphate + NADPH + H+ (R03313, EC 1.2.1.41). Catalysed by glutamate-5-semialdehyde dehydrogenase: ID870_07925.
